# Pantothenate and CoA biosynthesis - Serratia marcescens SM39
KEGG pathway smar00770
Organism: Serratia marcescens SM39 (Prokaryotes > Bacteria > Enterobacteria > Serratia)
Genes are placed on KEGG's reference pathway by orthology. The organism may not use every step.
Class: Metabolism > Metabolism of cofactors and vitamins

## Pantothenate biosynthesis, valine/L-aspartate => pantothenate (module M00119, complete in this genome)
Step 1: L-Valine <=> 3-Methyl-2-oxobutanoic acid. L-Valine + 2-Oxoglutarate <=> 3-Methyl-2-oxobutanoic acid + L-Glutamate (R01214, EC 2.6.1.42). Catalysed by branched-chain amino acid aminotransferase: ilvE (SM39_4199).
Step 2: 3-Methyl-2-oxobutanoic acid => 2-Dehydropantoate. 5,10-Methylenetetrahydrofolate + 3-Methyl-2-oxobutanoic acid + H2O <=> Tetrahydrofolate + 2-Dehydropantoate (R01226, EC 2.1.2.11). Catalysed by 3-methyl-2-oxobutanoate hydroxymethyltransferase: panB (SM39_3589).
Step 3: 2-Dehydropantoate <=> (R)-Pantoate. (R)-Pantoate + NADP+ <=> 2-Dehydropantoate + NADPH + H+ (R02472, EC 1.1.1.169). Catalysed by 2-dehydropantoate 2-reductase: panE (SM39_0389).
Step 4: New starting compound: L-Aspartate => beta-Alanine. L-Aspartate <=> beta-Alanine + CO2 (R00489, EC 4.1.1.11). Catalysed by aspartate 1-decarboxylase: panD (SM39_3591).
Step 5: (R)-Pantoate + beta-Alanine => Pantothenate. ATP + (R)-Pantoate + beta-Alanine <=> AMP + Diphosphate + Pantothenate (R02473, EC 6.3.2.1). Catalysed by pantoate--beta-alanine ligase: panC (SM39_3590).

## Coenzyme A biosynthesis, pantothenate => CoA (module M00120, complete in this genome)
Step 1: Pantothenate => D-4'-Phosphopantothenate. ATP + Pantothenate <=> ADP + D-4'-Phosphopantothenate (R03018, EC 2.7.1.33). Catalysed by type I pantothenate kinase: coaA (SM39_4239).
Step 2: D-4'-Phosphopantothenate => (R)-4'-Phosphopantothenoyl-L-cysteine. CTP + D-4'-Phosphopantothenate + L-Cysteine <=> CMP + Diphosphate + (R)-4'-Phosphopantothenoyl-L-cysteine (R04231, EC 6.3.2.5). Catalysed by phosphopantothenoylcysteine decarboxylase / phosphopantothenate---cysteine ligase: dfp (SM39_4538).
Step 3: (R)-4'-Phosphopantothenoyl-L-cysteine => Pantetheine 4'-phosphate. (R)-4'-Phosphopantothenoyl-L-cysteine <=> Pantetheine 4'-phosphate + CO2 (R03269, EC 4.1.1.36). Catalysed by phosphopantothenoylcysteine decarboxylase / phosphopantothenate---cysteine ligase: dfp.
Step 4: Pantetheine 4'-phosphate <=> Dephospho-CoA. ATP + Pantetheine 4'-phosphate <=> Diphosphate + Dephospho-CoA (R03035, EC 2.7.7.3). Catalysed by pantetheine-phosphate adenylyltransferase: coaD (SM39_4543).
Step 5: Dephospho-CoA => CoA. ATP + Dephospho-CoA <=> ADP + CoA (R00130, EC 2.7.1.24). Catalysed by dephospho-CoA kinase: coaE (SM39_0088).

## Further reactions
* Pantetheine 4'-phosphate <=> Dephospho-CoA. Dephospho-CoA + H2O <=> Pantetheine 4'-phosphate + AMP (R03036, EC 3.6.1.9). Catalysed by nucleoside triphosphate diphosphatase: mazG (SM39_0108).
* CoA + Apo-[acyl-carrier protein] => Acyl-carrier protein + Adenosine 3',5'-bisphosphate. CoA + Apo-[acyl-carrier protein] <=> Adenosine 3',5'-bisphosphate + Acyl-carrier protein (R01625, EC 2.7.8.7). Catalysed by holo-[acyl-carrier protein] synthase: acpS (SM39_3263).
* Acyl-carrier protein => Pantetheine 4'-phosphate + Apo-[acyl-carrier protein]. Acyl-carrier protein + H2O <=> Pantetheine 4'-phosphate + Apo-[acyl-carrier protein] (R01623, EC 3.1.4.14). Catalysed by acyl carrier protein phosphodiesterase: acpH (SM39_0368).
* Pyruvate => (S)-2-Acetolactate. (S)-2-Acetolactate + CO2 <=> 2 Pyruvate (R00226, EC 2.2.1.6). Catalysed by acetolactate synthase I/II/III large subunit: ilvG (SM39_4201), ilvB (SM39_0048), ilvI (SM39_0062), SM39_3548, budB (SM39_3045); acetolactate synthase I/III small subunit: ilvN (SM39_0047), ilvH (SM39_0063); acetolactate synthase II small subunit: ilvM (SM39_4200).
* (S)-2-Acetolactate => (R)-2,3-Dihydroxy-3-methylbutanoate. (R)-2,3-Dihydroxy-3-methylbutanoate + NADP+ <=> (S)-2-Acetolactate + NADPH + H+ (R04439, EC 1.1.1.86). Catalysed by ketol-acid reductoisomerase: ilvC (SM39_4193).
* (R)-2,3-Dihydroxy-3-methylbutanoate => 3-Methyl-2-oxobutanoic acid. (R)-2,3-Dihydroxy-3-methylbutanoate <=> 3-Methyl-2-oxobutanoic acid + H2O (R04441, EC 4.2.1.9). Catalysed by dihydroxy-acid dehydratase: ilvD (SM39_4198).
* 3-Ureidopropionate => beta-Alanine. 3-Ureidopropionate + H2O <=> beta-Alanine + CO2 + Ammonia (R00905, EC 3.5.1.6). Catalysed by beta-ureidopropionase / N-carbamoyl-L-amino-acid hydrolase: SM39_1987.
* Pantetheine => Pantetheine 4'-phosphate. ATP + Pantetheine <=> ADP + Pantetheine 4'-phosphate (R02971, EC 2.7.1.33). Catalysed by type I pantothenate kinase: coaA.
* N-((R)-Pantothenoyl)-L-cysteine => (R)-4'-Phosphopantothenoyl-L-cysteine. ATP + N-((R)-Pantothenoyl)-L-cysteine <=> ADP + (R)-4'-Phosphopantothenoyl-L-cysteine (R04391, EC 2.7.1.33). Catalysed by type I pantothenate kinase: coaA.

## Modules complete in this genome
* Valine/isoleucine biosynthesis, pyruvate => valine / 2-oxobutanoate => isoleucine (M00019)
* Pantothenate biosynthesis, valine/L-aspartate => pantothenate (M00119)
* Coenzyme A biosynthesis, pantothenate => CoA (M00120)
